# Cardiolipin Biosynthesis CL(18:1(11Z)/18:1(11Z)/22:6(4Z,7Z,10Z,13Z,16Z,19Z)/18:1(9Z)) (SMP0028600, PW029477)

Organism: Homo sapiens
Category: Metabolite Pathway / Metabolic

## Summary
Cardiolipin (CL) is an important component of the inner mitochondrial membrane where it constitutes about 20% of the total lipid composition. It is essential for the optimal function of numerous enzymes that are involved in mitochondrial energy metabolism. (Wikipedia) Cardiolipin biosynthesis occurs mainly in the mitochondria, but there also exists an alternative synthesis route for CDP-diacylglycerol that takes place in the endoplasmic reticulum. This second route may supplement this pathway. All membrane-localized enzymes are coloured dark green in the image. First, dihydroxyacetone phosphate (or glycerone phosphate) from glycolysis is used by the cytosolic enzyme glycerol-3-phosphate dehydrogenase [NAD(+)] to synthesize sn-glycerol 3-phosphate. Second, the mitochondrial outer membrane enzyme glycerol-3-phosphate acyltransferase esterifies an acyl-group to the sn-1 position of sn-glycerol 3-phosphate to form 1-acyl-sn-glycerol 3-phosphate (lysophosphatidic acid or LPA). Third, the enzyme 1-acyl-sn-glycerol-3-phosphate acyltransferase converts LPA into phosphatidic acid (PA or 1,2-diacyl-sn-glycerol 3-phosphate) by esterifying an acyl-group to the sn-2 position of the glycerol backbone. PA is then transferred to the inner mitochondrial membrane to continue cardiolipin synthesis. Fourth, magnesium-dependent phosphatidate cytidylyltransferase catalyzes the conversion of PA into CDP-diacylglycerol. Fifth, CDP-diacylglycerol--glycerol-3-phosphate 3-phosphatidyltransferase synthesizes phosphatidylglycerophosphate (PGP). Sixth, phosphatidylglycerophosphatase and protein-tyrosine phosphatase dephosphorylates PGP to form phosphatidylglycerol (PG). Last, cardiolipin synthase catalyzes the synthesis of cardiolipin by transferring a phosphatidyl group from a second CDP-diacylglycerol to PG. It requires a divalent metal cation cofactor.

## Reactions and transport
1. NADH + Dihydroxyacetone phosphate + Hydrogen Ion => NAD + Glycerol 3-phosphate; catalysed by Glycerol-3-phosphate dehydrogenase [NAD(+)], cytoplasmic (GPD1)
2. Glycerol 3-phosphate + cis-Vaccenoyl-CoA => Coenzyme A + LPA(18:1(11Z)/0:0); catalysed by Glycerol-3-phosphate acyltransferase 1, mitochondrial (GPAM)
3. LPA(18:1(11Z)/0:0) + cis-Vaccenoyl-CoA => Coenzyme A + PA(18:1(11Z)/18:1(11Z)); catalysed by 1-acyl-sn-glycerol-3-phosphate acyltransferase epsilon (AGPAT5)
4. Cytidine triphosphate + PA(18:1(11Z)/18:1(11Z)) => Pyrophosphate + CDP-DG(18:1(11Z)/18:1(11Z)); catalysed by Phosphatidate cytidylyltransferase 2 (CDS2); EC 2.7.7.41
5. CDP-DG(18:1(11Z)/18:1(11Z)) + Glycerol 3-phosphate => Cytidine monophosphate + PGP(18:1(11Z)/18:1(11Z)); catalysed by CDP-diacylglycerol--glycerol-3-phosphate 3-phosphatidyltransferase, mitochondrial (PGS1); EC 2.7.8.5
6. Water + PGP(18:1(11Z)/18:1(11Z)) => Phosphate + PG(18:1(11Z)/18:1(11Z)); catalysed by Phosphatidylglycerophosphatase and protein-tyrosine phosphatase 1 (PTPMT1)
7. CDP-DG(22:6(4Z,7Z,10Z,13Z,16Z,19Z)/18:1(9Z)) + PG(18:1(11Z)/18:1(11Z)) => Cytidine monophosphate + CL(18:1(11Z)/18:1(11Z)/22:6(4Z,7Z,10Z,13Z,16Z,19Z)/18:1(9Z)); catalysed by Cardiolipin synthase (CRLS1)

## Linked pathways
Glycolysis via Dihydroxyacetone phosphate

## Proteins
Phosphatidate cytidylyltransferase 2 (CDS2, O95674); Cardiolipin synthase (CRLS1, Q9UJA2); CDP-diacylglycerol--glycerol-3-phosphate 3-phosphatidyltransferase, mitochondrial (PGS1, Q32NB8); Glycerol-3-phosphate acyltransferase 1, mitochondrial (GPAM, Q9HCL2); Glycerol-3-phosphate dehydrogenase [NAD(+)], cytoplasmic (GPD1, P21695); Phosphatidylglycerophosphatase and protein-tyrosine phosphatase 1 (PTPMT1, Q8WUK0); 1-acyl-sn-glycerol-3-phosphate acyltransferase epsilon (AGPAT5, Q9NUQ2)

## Metabolites
CDP-DG(18:1(11Z)/18:1(11Z)); CDP-DG(22:6(4Z,7Z,10Z,13Z,16Z,19Z)/18:1(9Z)); CL(18:1(11Z)/18:1(11Z)/22:6(4Z,7Z,10Z,13Z,16Z,19Z)/18:1(9Z)); Coenzyme A; Cytidine monophosphate; Cytidine triphosphate; Dihydroxyacetone phosphate; Glycerol 3-phosphate; Hydrogen Ion; LPA(18:1(11Z)/0:0); NAD; NADH; PA(18:1(11Z)/18:1(11Z)); PG(18:1(11Z)/18:1(11Z)); PGP(18:1(11Z)/18:1(11Z)); Phosphate; Pyrophosphate; Water; cis-Vaccenoyl-CoA

## References
PMID 16678169, PMID 21173190, PMID 22409430, PMID 18238778, PMID 16460752, PMID 24549054, PMID 7772607, PMID 14702039, PMID 17974005